# Microbial metabolism in diverse environments - Streptomyces marincola (part 2 of 2)
KEGG pathway smao01120
Organism: Streptomyces marincola (Prokaryotes > Bacteria > Actinomycetota > Streptomyces)
Projected from a reference pathway through KEGG orthologs, so not all of it need apply to this organism.

[Further reactions]
* Adipate semialdehyde <=> Adipate. Adipate semialdehyde + NADP+ + H2O <=> Adipate + NADPH + H+ (R05099, EC 1.2.1.4). Catalysed by NADP-dependent aldehyde dehydrogenase: CAG99_10430, CAG99_23505.
* L-Glutamate <=> L-Glutamine. 2 L-Glutamate + NADP+ <=> L-Glutamine + 2-Oxoglutarate + NADPH + H+ (R00114, EC 1.4.1.13). Catalysed by glutamate synthase (NADPH) large chain: CAG99_22995; glutamate synthase (NADPH) small chain: gltD.
* L-Glutamate <=> 2-Oxoglutarate. L-Glutamate + NAD+ + H2O <=> 2-Oxoglutarate + Ammonia + NADH + H+ (R00243, EC 1.4.1.2). Catalysed by glutamate dehydrogenase: CAG99_17535.
* 2-Oxoglutarate <=> Succinyl-CoA. 2-Oxoglutarate + CoA + NAD+ <=> Succinyl-CoA + CO2 + NADH + H+ (R08549, EC 1.2.1.105). Catalysed by dihydrolipoyl dehydrogenase: CAG99_11750, CAG99_22290; multifunctional 2-oxoglutarate metabolism enzyme: CAG99_06645.
* 4-Aminobutanoate <=> Succinate semialdehyde. 4-Aminobutanoate + 2-Oxoglutarate <=> Succinate semialdehyde + L-Glutamate (R01648, EC 2.6.1.19). Catalysed by 4-aminobutyrate aminotransferase: CAG99_02770; 4-aminobutyrate aminotransferase / (S)-3-amino-2-methylpropionate transaminase / 5-aminovalerate transaminase: CAG99_04620.
* L-Glutamate <=> L-Glutamyl-tRNA(Glu). tRNA(Glu) + L-Glutamate + ATP <=> L-Glutamyl-tRNA(Glu) + Diphosphate + AMP (R05578, EC 6.1.1.17). Catalysed by glutamyl-tRNA synthetase: CAG99_05015.
* L-Glutamyl-tRNA(Glu) <=> (S)-4-Amino-5-oxopentanoate. L-Glutamyl-tRNA(Glu) + NADPH + H+ <=> (S)-4-Amino-5-oxopentanoate + tRNA(Glu) + NADP+ (R04109, EC 1.2.1.70). Catalysed by glutamyl-tRNA reductase: CAG99_11250.
* (S)-4-Amino-5-oxopentanoate <=> 5-Aminolevulinate. 5-Aminolevulinate <=> (S)-4-Amino-5-oxopentanoate (R02272, EC 5.4.3.8). Catalysed by glutamate-1-semialdehyde 2,1-aminomutase: CAG99_11190.
* 5-Aminolevulinate <=> Porphobilinogen. 2 5-Aminolevulinate <=> Porphobilinogen + 2 H2O (R00036, EC 4.2.1.24). Catalysed by porphobilinogen synthase: CAG99_11235.
* Porphobilinogen <=> Hydroxymethylbilane. 4 Porphobilinogen + H2O <=> Hydroxymethylbilane + 4 Ammonia (R00084, EC 2.5.1.61). Catalysed by hydroxymethylbilane synthase: CAG99_11245.
* Hydroxymethylbilane <=> Uroporphyrinogen III. Hydroxymethylbilane <=> Uroporphyrinogen III + H2O (R03165, EC 4.2.1.75). Catalysed by uroporphyrinogen-III synthase: CAG99_17660; uroporphyrinogen III methyltransferase / synthase: CAG99_11240.
* Uroporphyrinogen III <=> Precorrin 2. 2 S-Adenosyl-L-methionine + Uroporphyrinogen III <=> 2 S-Adenosyl-L-homocysteine + Precorrin 2 (R03194, EC 2.1.1.107). Catalysed by uroporphyrin-III C-methyltransferase / precorrin-2 dehydrogenase / sirohydrochlorin ferrochelatase: CAG99_25265; uroporphyrinogen III methyltransferase / synthase: CAG99_11240.
* Precorrin 2 <=> Sirohydrochlorin. Precorrin 2 + NAD+ <=> Sirohydrochlorin + NADH + H+ (R03947, EC 1.3.1.76). Catalysed by uroporphyrin-III C-methyltransferase / precorrin-2 dehydrogenase / sirohydrochlorin ferrochelatase: CAG99_25265.
* 3-Phospho-D-glycerate <=> 3-Phosphonooxypyruvate. 3-Phospho-D-glycerate + NAD+ <=> 3-Phosphonooxypyruvate + NADH + H+ (R01513, EC 1.1.1.95). Catalysed by D-3-phosphoglycerate dehydrogenase / 2-oxoglutarate reductase: CAG99_05130.
* D-Fructose 6-phosphate <=> D-Erythrose 4-phosphate. D-Fructose 6-phosphate + Orthophosphate <=> Acetyl phosphate + D-Erythrose 4-phosphate + H2O (R00761, EC 4.1.2.22). Catalysed by xylulose-5-phosphate/fructose-6-phosphate phosphoketolase: CAG99_06540.
* D-Fructose 6-phosphate <=> D-Fructose 1,6-bisphosphate. Diphosphate + D-Fructose 6-phosphate <=> Orthophosphate + D-Fructose 1,6-bisphosphate (R00764, EC 2.7.1.90). Catalysed by ATP-dependent phosphofructokinase / diphosphate-dependent phosphofructokinase: CAG99_05575.
* D-Ribose 5-phosphate <=> 5-Phospho-alpha-D-ribose 1-diphosphate. ATP + D-Ribose 5-phosphate <=> AMP + 5-Phospho-alpha-D-ribose 1-diphosphate (R01049, EC 2.7.6.1). Catalysed by ribose-phosphate pyrophosphokinase: CAG99_16550, CAG99_16730.
* L-Serine <=> O-Acetyl-L-serine. L-Serine + Acetyl-CoA <=> O-Acetyl-L-serine + CoA (R00586, EC 2.3.1.30). Catalysed by serine O-acetyltransferase: CAG99_14350.
* Hydrogen sulfide + O-Acetyl-L-serine <=> Acetate + L-Cysteine. O-Acetyl-L-serine + Hydrogen sulfide <=> L-Cysteine + Acetate (R00897, EC 2.5.1.47). Catalysed by cysteine synthase: CAG99_09885, CAG99_14355.
* L-Serine <=> 5,10-Methylenetetrahydromethanopterin. L-Serine + 5,6,7,8-Tetrahydromethanopterin <=> 5,10-Methylenetetrahydromethanopterin + Glycine + H2O (R09099, EC 2.1.2.1). Catalysed by glycine hydroxymethyltransferase: CAG99_01745.
* 2-Phospho-D-glycerate <=> 3-Phospho-D-glycerate (R01518, EC 5.4.2.11). Catalysed by 2,3-bisphosphoglycerate-dependent phosphoglycerate mutase: CAG99_15375.
* alpha-D-Glucose 6-phosphate <=> beta-D-Fructose 6-phosphate (R02740, EC 5.3.1.9). Catalysed by glucose-6-phosphate isomerase: CAG99_23275.
* Homogentisate <=> 4-Maleylacetoacetate. Homogentisate + Oxygen <=> 4-Maleylacetoacetate (R02519, EC 1.13.11.5). Catalysed by homogentisate 1,2-dioxygenase: CAG99_24275.
* Maleylpyruvate <=> 3-Fumarylpyruvate (R03868, EC 5.2.1.4). Catalysed by maleylpyruvate isomerase: CAG99_04605, CAG99_23220.
* 4-Hydroxybenzoate <=> Phenol. 4-Hydroxybenzoate <=> Phenol + CO2 (R01238, EC 4.1.1.61). Catalysed by flavin prenyltransferase: CAG99_10810.
* Formate <=> CO2. Formate + NAD+ <=> H+ + CO2 + NADH (R00519, EC 1.17.1.9). Catalysed by formate dehydrogenase major subunit: CAG99_11895; formate dehydrogenase iron-sulfur subunit: CAG99_11900.
* 4-Hydroxybenzoate <=> 3,4-Dihydroxybenzoate. 4-Hydroxybenzoate + Oxygen + NADPH + H+ <=> 3,4-Dihydroxybenzoate + NADP+ + H2O (R01298, EC 1.14.13.2). Catalysed by p-hydroxybenzoate 3-monooxygenase: CAG99_12890.
* Formaldehyde <=> Formate. Formaldehyde + NAD+ + H2O <=> Formate + NADH + H+ (R00604, EC 1.2.1.46). Catalysed by glutathione-independent formaldehyde dehydrogenase: CAG99_06410.
* 4-Hydroxybenzaldehyde <=> 4-Hydroxybenzoate. 4-Hydroxybenzaldehyde + NADP+ + H2O <=> 4-Hydroxybenzoate + NADPH + H+ (R01294, EC 1.2.1.96). Catalysed by 4-hydroxybenzaldehyde dehydrogenase (NADP+): CAG99_11870.
* D-Gluconic acid <=> 6-Phospho-D-gluconate. ATP + D-Gluconic acid <=> ADP + 6-Phospho-D-gluconate (R01737, EC 2.7.1.12). Catalysed by gluconokinase: CAG99_01475, CAG99_18200.
* L-Aspartate 4-semialdehyde <=> (2S,4S)-4-Hydroxy-2,3,4,5-tetrahydrodipicolinate. L-Aspartate 4-semialdehyde + Pyruvate <=> (2S,4S)-4-Hydroxy-2,3,4,5-tetrahydrodipicolinate + H2O (R10147, EC 4.3.3.7). Catalysed by 4-hydroxy-tetrahydrodipicolinate synthase: CAG99_04295, CAG99_09590, CAG99_23390, CAG99_23425.
* L-2,4-Diaminobutanoate <=> 1,3-Diaminopropane. L-2,4-Diaminobutanoate <=> 1,3-Diaminopropane + CO2 (R07650, EC 4.1.1.86). Catalysed by L-2,4-diaminobutyrate decarboxylase: CAG99_23035, CAG99_24065.
* Ectoine <=> 5-Hydroxyectoine. Ectoine + 2-Oxoglutarate + Oxygen <=> 5-Hydroxyectoine + Succinate + CO2 (R08050, EC 1.14.11.55). Catalysed by ectoine hydroxylase: CAG99_23570.
* 3-Hydroxypimeloyl-CoA <=> 3-Oxopimeloyl-CoA. 3-Hydroxypimeloyl-CoA + NAD+ <=> 3-Oxopimeloyl-CoA + NADH + H+ (R05305, EC 1.1.1.35). Catalysed by 3-hydroxyacyl-CoA dehydrogenase / enoyl-CoA hydratase / 3-hydroxybutyryl-CoA epimerase: CAG99_01655.
* 3-Oxopimeloyl-CoA <=> Glutaryl-CoA. 3-Oxopimeloyl-CoA + CoA <=> Glutaryl-CoA + Acetyl-CoA (R05586, EC 2.3.1.16). Catalysed by acetyl-CoA acyltransferase: CAG99_03595.
* Xanthine <=> Urate. Xanthine + NAD+ + H2O <=> Urate + NADH + H+ (R02103, EC 1.17.1.4). Catalysed by xanthine dehydrogenase YagR molybdenum-binding subunit: CAG99_09860; xanthine dehydrogenase YagS FAD-binding subunit: CAG99_09870; xanthine dehydrogenase YagT iron-sulfur-binding subunit: CAG99_09875.
* Urate <=> 5-Hydroxyisourate. Urate + Oxygen + H2O <=> 5-Hydroxyisourate + Hydrogen peroxide (R02106, EC 1.7.3.3). Catalysed by urate oxidase: CAG99_03235.
* 5-Hydroxy-2-oxo-4-ureido-2,5-dihydro-1H-imidazole-5-carboxylate <=> (S)-Allantoin. 5-Hydroxy-2-oxo-4-ureido-2,5-dihydro-1H-imidazole-5-carboxylate <=> (S)-Allantoin + CO2 (R06604, EC 4.1.1.97). Catalysed by 2-oxo-4-hydroxy-4-carboxy-5-ureidoimidazoline decarboxylase: CAG99_03240.
* (S)-Allantoin <=> Allantoate. (S)-Allantoin + H2O <=> Allantoate (R02425, EC 3.5.2.5). Catalysed by allantoinase: CAG99_03170.
* Allantoate <=> (S)-Ureidoglycolate + Urea. Allantoate + H2O <=> (S)-Ureidoglycolate + Urea (R02422, EC 3.5.3.4). Catalysed by allantoicase: CAG99_03165.
* Urea <=> HCO3- + Ammonia. Urea + 2 H2O <=> HCO3- + 2 Ammonia (R13420, EC 3.5.1.5). Catalysed by urease subunit alpha: CAG99_24020; urease subunit beta: CAG99_24015; urease subunit gamma: CAG99_24010.
* Ammonia <=> L-Glutamine. ATP + L-Glutamate + Ammonia <=> ADP + Orthophosphate + L-Glutamine (R00253, EC 6.3.1.2). Catalysed by glutamine synthetase: CAG99_11015, CAG99_22045, CAG99_22175, CAG99_22225.
* (S)-Allantoin <=> (R)(-)-Allantoin (R03925, EC 5.1.99.3). Catalysed by allantoin racemase: CAG99_18550.
* 1,3,7-Trimethyluric acid <=> 3,6,8-Trimethylallantoin. 1,3,7-Trimethyluric acid + Oxygen + 2 H2O <=> 3,6,8-Trimethylallantoin + CO2 + Hydrogen peroxide (R07981, EC 1.7.3.3). Catalysed by urate oxidase: CAG99_03235.
* Acrylic acid <=> Acrylamide. Acrylic acid + Ammonia <=> Acrylamide + H2O (R05551, EC 3.5.1.4). Catalysed by amidase: CAG99_18545.
* O-Succinyl-L-homoserine + Hydrogen sulfide <=> L-Homocysteine + Succinate (R01288, EC 2.5.1.48). Catalysed by cystathionine gamma-synthase: CAG99_08435.
* Thiosulfate <=> Sulfite. Thiosulfate + Cyanide ion <=> Sulfite + Thiocyanate (R01931, EC 2.8.1.1). Catalysed by thiosulfate/3-mercaptopyruvate sulfurtransferase: CAG99_03950, CAG99_10900.
* D-Glucose 1-phosphate <=> UDP-glucose. UTP + D-Glucose 1-phosphate <=> Diphosphate + UDP-glucose (R00289, EC 2.7.7.9). Catalysed by UTP--glucose-1-phosphate uridylyltransferase: CAG99_16245.
* UDP-glucose <=> UDP-glucuronate. UDP-glucose + H2O + 2 NAD+ <=> UDP-glucuronate + 2 NADH + 2 H+ (R00286, EC 1.1.1.22). Catalysed by UDPglucose 6-dehydrogenase: CAG99_17240.
* O-Phospho-L-serine <=> L-Serine. O-Phospho-L-serine + H2O <=> L-Serine + Orthophosphate (R00582, EC 3.1.3.3). Catalysed by phosphoserine phosphatase: CAG99_23725.
* Ethanol <=> Acetaldehyde. Ethanol + NADP+ <=> Acetaldehyde + NADPH + H+ (R00746, EC 1.1.1.2). Catalysed by alcohol dehydrogenase (NADP+): CAG99_03615, CAG99_26900.
* Ethanol <=> Acetaldehyde. Ethanol + NAD+ <=> Acetaldehyde + NADH + H+ (R00754, EC 1.1.1.1). Catalysed by alcohol dehydrogenase, propanol-preferring: CAG99_05125.
* D-Fructose 1-phosphate <=> Glycerone phosphate. D-Fructose 1-phosphate <=> Glycerone phosphate + D-Glyceraldehyde (R02568, EC 4.1.2.13). Catalysed by fructose-bisphosphate aldolase, class II: CAG99_12545, CAG99_15535.
* alpha-D-Glucose <=> beta-D-Glucose (R01602, EC 5.1.3.3). Catalysed by aldose 1-epimerase: CAG99_12555, CAG99_20970.
* D-Glucono-1,5-lactone <=> D-Gluconic acid. D-Glucono-1,5-lactone + H2O <=> D-Gluconic acid (R01519, EC 3.1.1.17). Catalysed by gluconolactonase: CAG99_16165.
* beta-D-Glucose <=> beta-D-Glucose 6-phosphate. ATP + beta-D-Glucose <=> ADP + beta-D-Glucose 6-phosphate (R01600, EC 2.7.1.2). Catalysed by glucokinase: CAG99_03150, CAG99_15545, CAG99_22490, CAG99_27315.
* alpha-D-Glucose <=> alpha-D-Glucose 6-phosphate. ATP + alpha-D-Glucose <=> ADP + alpha-D-Glucose 6-phosphate (R01786, EC 2.7.1.2). Catalysed by glucokinase: CAG99_03150, CAG99_15545, CAG99_22490, CAG99_27315.
* myo-Inositol <=> 2,4,6/3,5-Pentahydroxycyclohexanone. myo-Inositol + NAD+ <=> 2,4,6/3,5-Pentahydroxycyclohexanone + NADH + H+ (R01183, EC 1.1.1.18). Catalysed by myo-inositol 2-dehydrogenase / D-chiro-inositol 1-dehydrogenase: CAG99_18065.
* 2,4,6/3,5-Pentahydroxycyclohexanone <=> 3D-3,5/4-Trihydroxycyclohexane-1,2-dione. 2,4,6/3,5-Pentahydroxycyclohexanone <=> 3D-3,5/4-Trihydroxycyclohexane-1,2-dione + H2O (R02782, EC 4.2.1.44). Catalysed by inosose dehydratase: CAG99_18060.
* 3D-3,5/4-Trihydroxycyclohexane-1,2-dione <=> 5-Deoxy-D-glucuronate. 3D-3,5/4-Trihydroxycyclohexane-1,2-dione + H2O <=> 5-Deoxy-D-glucuronate (R08603, EC 3.7.1.22). Catalysed by 3D-(3,5/4)-trihydroxycyclohexane-1,2-dione acylhydrolase (decyclizing): CAG99_18025.
* 5-Deoxy-D-glucuronate <=> 2-Deoxy-5-keto-D-gluconic acid (R08503, EC 5.3.1.30). Catalysed by 5-deoxy-glucuronate isomerase: CAG99_18030.
* 2-Deoxy-5-keto-D-gluconic acid <=> 2-Deoxy-5-keto-D-gluconic acid 6-phosphate. 2-Deoxy-5-keto-D-gluconic acid + ATP <=> 2-Deoxy-5-keto-D-gluconic acid 6-phosphate + ADP (R05661, EC 2.7.1.92). Catalysed by 5-dehydro-2-deoxygluconokinase: CAG99_18040.
* Benzoyl phosphate <=> Benzoate. Benzoyl phosphate + H2O <=> Benzoate + Orthophosphate (R01421, EC 3.6.1.7). Catalysed by acylphosphatase: CAG99_04850.
* Cholesterol <=> Cholest-4-en-3-one. Cholesterol + Oxygen <=> Cholest-4-en-3-one + Hydrogen peroxide (R01459, EC 1.1.3.6). Catalysed by cholesterol oxidase: CAG99_09070.
* Pyridoxine <=> Pyridoxal. Pyridoxine + NADP+ <=> Pyridoxal + NADPH + H+ (R01708, EC 1.1.1.65). Catalysed by pyridoxine 4-dehydrogenase: CAG99_02570, CAG99_18625.
* Pyridoxamine <=> Pyridoxal. Pyridoxamine + H2O + Oxygen <=> Pyridoxal + Ammonia + Hydrogen peroxide (R01710, EC 1.4.3.5). Catalysed by pyridoxamine 5'-phosphate oxidase: CAG99_04610, CAG99_15985.
* Pyridoxine <=> Pyridoxal. Pyridoxine + Oxygen <=> Pyridoxal + Hydrogen peroxide (R01711, EC 1.4.3.5). Catalysed by pyridoxamine 5'-phosphate oxidase: CAG99_04610, CAG99_15985.
* L-Homoserine <=> O-Phospho-L-homoserine. ATP + L-Homoserine <=> ADP + O-Phospho-L-homoserine (R01771, EC 2.7.1.39). Catalysed by homoserine kinase: CAG99_05890.
* O-Phospho-L-homoserine <=> L-Threonine. O-Phospho-L-homoserine + H2O <=> L-Threonine + Orthophosphate (R01466, EC 4.2.3.1). Catalysed by threonine synthase: CAG99_05895, CAG99_15575, CAG99_24715.
* L-Threonine <=> Glycine. L-Threonine <=> Glycine + Acetaldehyde (R00751, EC 4.1.2.48). Catalysed by threonine aldolase: CAG99_27280.
* L-Homoserine <=> L-Aspartate 4-semialdehyde. L-Homoserine + NAD+ <=> L-Aspartate 4-semialdehyde + NADH + H+ (R01773, EC 1.1.1.3). Catalysed by homoserine dehydrogenase: CAG99_05900.
* L-Homoserine <=> L-Aspartate 4-semialdehyde. L-Homoserine + NADP+ <=> L-Aspartate 4-semialdehyde + NADPH + H+ (R01775, EC 1.1.1.3). Catalysed by homoserine dehydrogenase: CAG99_05900.
* Pectate <=> 4-(4-Deoxy-alpha-D-gluc-4-enuronosyl)-D-galacturonate. Pectate <=> 4-(4-Deoxy-alpha-D-gluc-4-enuronosyl)-D-galacturonate + Pectate (R02361, EC 4.2.2.2). Catalysed by pectate lyase: CAG99_00800, CAG99_14205, CAG99_17225, CAG99_23460.
* L-Rhamnose <=> L-Rhamnulose (R02437, EC 5.3.1.14). Catalysed by L-rhamnose isomerase / sugar isomerase: CAG99_26590.
* L-Rhamnulose <=> L-Rhamnulose 1-phosphate. ATP + L-Rhamnulose <=> ADP + L-Rhamnulose 1-phosphate (R03014, EC 2.7.1.5). Catalysed by rhamnulokinase: CAG99_26580.
* epsilon-Caprolactone <=> 6-Hydroxyhexanoic acid. epsilon-Caprolactone + H2O <=> 6-Hydroxyhexanoic acid (R03751, EC 3.1.1.17). Catalysed by gluconolactonase: CAG99_16165.
* N-Succinyl-LL-2,6-diaminoheptanedioate <=> LL-2,6-Diaminoheptanedioate. N-Succinyl-LL-2,6-diaminoheptanedioate + H2O <=> Succinate + LL-2,6-Diaminoheptanedioate (R02734, EC 3.5.1.18). Catalysed by succinyl-diaminopimelate desuccinylase: CAG99_07715.
* LL-2,6-Diaminoheptanedioate <=> meso-2,6-Diaminoheptanedioate (R02735, EC 5.1.1.7). Catalysed by diaminopimelate epimerase: CAG99_04125.
* meso-2,6-Diaminoheptanedioate <=> L-Lysine. meso-2,6-Diaminoheptanedioate <=> L-Lysine + CO2 (R00451, EC 4.1.1.20). Catalysed by diaminopimelate decarboxylase: CAG99_05905, CAG99_06025, CAG99_09810, CAG99_17100.
* L-Fuculose 1-phosphate <=> (S)-Lactaldehyde + Glycerone phosphate. L-Fuculose 1-phosphate <=> Glycerone phosphate + (S)-Lactaldehyde (R02262, EC 4.1.2.17). Catalysed by L-fuculose-phosphate aldolase: CAG99_23600.
* D-Fructose <=> D-Fructose 1-phosphate. Protein N(pi)-phospho-L-histidine + D-Fructose <=> Protein histidine + D-Fructose 1-phosphate (R03232, EC 2.7.1.202). Catalysed by fructose PTS system EIIBC or EIIC component: CAG99_16295.
* D-Allose 6-phosphate <=> D-Allulose 6-phosphate (R09030, EC 5.3.1.6). Catalysed by ribose 5-phosphate isomerase B: CAG99_19095.
* 3-Hydroxy-3-(4-methylpent-3-en-1-yl)glutaryl-CoA <=> 7-Methyl-3-oxo-6-octenoyl-CoA. 3-Hydroxy-3-(4-methylpent-3-en-1-yl)glutaryl-CoA <=> 7-Methyl-3-oxo-6-octenoyl-CoA + Acetate (R08090, EC 4.1.3.4). Catalysed by hydroxymethylglutaryl-CoA lyase: CAG99_07405.
* 7-Methyl-3-oxo-6-octenoyl-CoA <=> 5-Methylhex-4-enoyl-CoA + Acetyl-CoA. 7-Methyl-3-oxo-6-octenoyl-CoA + CoA <=> 5-Methylhex-4-enoyl-CoA + Acetyl-CoA (R08091, EC 2.3.1.16). Catalysed by acetyl-CoA acyltransferase: CAG99_03595.
* (2E)-5-Methylhexa-2,4-dienoyl-CoA <=> 3-Hydroxy-5-methylhex-4-enoyl-CoA. (2E)-5-Methylhexa-2,4-dienoyl-CoA + H2O <=> 3-Hydroxy-5-methylhex-4-enoyl-CoA (R08093, EC 4.2.1.17). Catalysed by 3-hydroxyacyl-CoA dehydrogenase / enoyl-CoA hydratase / 3-hydroxybutyryl-CoA epimerase: CAG99_01655.
* 3-Hydroxy-5-methylhex-4-enoyl-CoA <=> 5-Methyl-3-oxo-4-hexenoyl-CoA. 3-Hydroxy-5-methylhex-4-enoyl-CoA + NAD+ <=> 5-Methyl-3-oxo-4-hexenoyl-CoA + NADH + H+ (R08094, EC 1.1.1.35). Catalysed by 3-hydroxyacyl-CoA dehydrogenase / enoyl-CoA hydratase / 3-hydroxybutyryl-CoA epimerase: CAG99_01655.
* 5-Methyl-3-oxo-4-hexenoyl-CoA <=> 3-Methylcrotonyl-CoA. 5-Methyl-3-oxo-4-hexenoyl-CoA + CoA <=> 3-Methylcrotonyl-CoA + Acetyl-CoA (R08095, EC 2.3.1.16). Catalysed by acetyl-CoA acyltransferase: CAG99_03595.
* 4-Hydroxyphenylglyoxylate <=> 4-Hydroxybenzaldehyde. 4-Hydroxyphenylglyoxylate <=> 4-Hydroxybenzaldehyde + CO2 (R02672, EC 4.1.1.7). Catalysed by benzoylformate decarboxylase: CAG99_18660, CAG99_20125.
* O-Phospho-L-serine <=> 3-Phosphonooxypyruvate. O-Phospho-L-serine + 2-Oxoglutarate <=> 3-Phosphonooxypyruvate + L-Glutamate (R04173, EC 2.6.1.52). Catalysed by phosphoserine aminotransferase: CAG99_15925.
* 2,3,4,5-Tetrahydrodipicolinate <=> (2S,4S)-4-Hydroxy-2,3,4,5-tetrahydrodipicolinate. 2,3,4,5-Tetrahydrodipicolinate + NAD+ + H2O <=> (2S,4S)-4-Hydroxy-2,3,4,5-tetrahydrodipicolinate + NADH + H+ (R04198, EC 1.17.1.8). Catalysed by 4-hydroxy-tetrahydrodipicolinate reductase: CAG99_04320.
* 2,3,4,5-Tetrahydrodipicolinate <=> (2S,4S)-4-Hydroxy-2,3,4,5-tetrahydrodipicolinate. 2,3,4,5-Tetrahydrodipicolinate + NADP+ + H2O <=> (2S,4S)-4-Hydroxy-2,3,4,5-tetrahydrodipicolinate + NADPH + H+ (R04199, EC 1.17.1.8). Catalysed by 4-hydroxy-tetrahydrodipicolinate reductase: CAG99_04320.
* 2,3,4,5-Tetrahydrodipicolinate <=> N-Succinyl-2-L-amino-6-oxoheptanedioate. Succinyl-CoA + 2,3,4,5-Tetrahydrodipicolinate + H2O <=> CoA + N-Succinyl-2-L-amino-6-oxoheptanedioate (R04365, EC 2.3.1.117). Catalysed by 2,3,4,5-tetrahydropyridine-2,6-dicarboxylate N-succinyltransferase: CAG99_23380.
* N-Succinyl-LL-2,6-diaminoheptanedioate <=> N-Succinyl-2-L-amino-6-oxoheptanedioate. N-Succinyl-LL-2,6-diaminoheptanedioate + 2-Oxoglutarate <=> N-Succinyl-2-L-amino-6-oxoheptanedioate + L-Glutamate (R04475, EC 2.6.1.17). Catalysed by acetylornithine/N-succinyldiaminopimelate aminotransferase: CAG99_25150; N-succinyldiaminopimelate aminotransferase: CAG99_13840.
* Chloroacetaldehyde <=> Chloroacetic acid. Chloroacetaldehyde + NAD+ + H2O <=> Chloroacetic acid + NADH + H+ (R05286, EC 1.2.1.3). Catalysed by aldehyde dehydrogenase (NAD+): CAG99_08675.
* Chloroacetic acid <=> Glycolate. Chloroacetic acid + H2O <=> Glycolate + Hydrochloric acid (R05287, EC 3.8.1.3). Catalysed by haloacetate dehalogenase: CAG99_01445.
* trans-3-Chloro-2-propene-1-ol <=> trans-3-Chloroallyl aldehyde. trans-3-Chloro-2-propene-1-ol + NAD+ <=> trans-3-Chloroallyl aldehyde + NADH + H+ (R05233, EC 1.1.1.1). Catalysed by alcohol dehydrogenase, propanol-preferring: CAG99_05125.
* trans-3-Chloroallyl aldehyde <=> trans-3-Chloroacrylic acid. trans-3-Chloroallyl aldehyde + H2O <=> trans-3-Chloroacrylic acid + 2 H+ (R05237, EC 1.2.1.3). Catalysed by aldehyde dehydrogenase (NAD+): CAG99_08675.
* cis-3-Chloro-2-propene-1-ol <=> cis-3-Chloroallyl aldehyde. cis-3-Chloro-2-propene-1-ol + NAD+ <=> cis-3-Chloroallyl aldehyde + NADH + H+ (R05234, EC 1.1.1.1). Catalysed by alcohol dehydrogenase, propanol-preferring: CAG99_05125.
* cis-3-Chloroallyl aldehyde <=> cis-3-Chloroacrylic acid. cis-3-Chloroallyl aldehyde + H2O <=> cis-3-Chloroacrylic acid + 2 H+ (R05238, EC 1.2.1.3). Catalysed by aldehyde dehydrogenase (NAD+): CAG99_08675.
* 2,4-Dichlorophenol <=> 3,5-Dichlorocatechol. 2,4-Dichlorophenol + Oxygen + NADPH + H+ <=> 3,5-Dichlorocatechol + NADP+ + H2O (R03997, EC 1.14.13.20). Catalysed by 2,4-dichlorophenol 6-monooxygenase: CAG99_11020, CAG99_26330.
* Benzoylacetyl-CoA <=> Benzoyl-CoA. Benzoylacetyl-CoA + CoA <=> Benzoyl-CoA + Acetyl-CoA (R05506, EC 2.3.1.16). Catalysed by acetyl-CoA acyltransferase: CAG99_03595.
* 3-(3-Hydroxyphenyl)propanoic acid <=> 3-(2,3-Dihydroxyphenyl)propanoate. 3-(3-Hydroxyphenyl)propanoic acid + Oxygen + NADH + H+ <=> 3-(2,3-Dihydroxyphenyl)propanoate + H2O + NAD+ (R06786, EC 1.14.13.127). Catalysed by 3-(3-hydroxy-phenyl)propionate hydroxylase: CAG99_04200.
* Phenylpropanoate <=> cis-3-(Carboxy-ethyl)-3,5-cyclo-hexadiene-1,2-diol. Phenylpropanoate + Oxygen + NADH + H+ <=> cis-3-(Carboxy-ethyl)-3,5-cyclo-hexadiene-1,2-diol + NAD+ (R06782, EC 1.14.12.19). Catalysed by 3-phenylpropionate/trans-cinnamate dioxygenase ferredoxin reductase component: CAG99_20640, CAG99_22575; 3-phenylpropionate/trans-cinnamate dioxygenase ferredoxin component: CAG99_23350.
* 4-Chlorophenol <=> 4-Chlorocatechol. 4-Chlorophenol + Oxygen + NADPH + H+ <=> 4-Chlorocatechol + NADP+ + H2O (R05441, EC 1.14.13.20). Catalysed by 2,4-dichlorophenol 6-monooxygenase: CAG99_11020, CAG99_26330.
* D-Mannonate <=> 2-Dehydro-3-deoxy-D-gluconate. D-Mannonate <=> 2-Dehydro-3-deoxy-D-gluconate + H2O (R05606, EC 4.2.1.8). Catalysed by mannonate dehydratase: CAG99_16920.
* Phenanthrene <=> (+)-cis-3,4-Dihydrophenanthrene-3,4-diol. Phenanthrene + NADH + H+ + Oxygen <=> (+)-cis-3,4-Dihydrophenanthrene-3,4-diol + NAD+ (R05843, EC 1.13.11.-). Catalysed by PAH dioxygenase large subunit: CAG99_20095.
* 1-Hydroxymethylnaphthalene <=> 1-Naphthaldehyde. 1-Hydroxymethylnaphthalene + NAD+ <=> 1-Naphthaldehyde + NADH + H+ (R06917, EC 1.1.1.1). Catalysed by alcohol dehydrogenase, propanol-preferring: CAG99_05125.
* (2-Naphthyl)methanol <=> 2-Naphthaldehyde. (2-Naphthyl)methanol + NAD+ <=> 2-Naphthaldehyde + NADH + H+ (R06927, EC 1.1.1.1). Catalysed by alcohol dehydrogenase, propanol-preferring: CAG99_05125.
* 2-Phenylacetamide <=> Phenylacetic acid. 2-Phenylacetamide + H2O <=> Phenylacetic acid + Ammonia (R02540, EC 3.5.1.4). Catalysed by amidase: CAG99_18545.
* alpha-Oxo-benzeneacetic acid <=> Benzaldehyde. alpha-Oxo-benzeneacetic acid <=> Benzaldehyde + CO2 (R01764, EC 4.1.1.7). Catalysed by benzoylformate decarboxylase: CAG99_18660, CAG99_20125.
* Benzamide <=> Benzoate. Benzamide + H2O <=> Benzoate + Ammonia (R05590, EC 3.5.1.4). Catalysed by amidase: CAG99_18545.
* Trinitrotoluene <=> 4-Hydroxylamino-2,6-dinitrotoluene. Trinitrotoluene + 2 NADPH + 2 H+ <=> 4-Hydroxylamino-2,6-dinitrotoluene + 2 NADP+ + H2O (R08014, EC 1.-.-.-). Catalysed by N-ethylmaleimide reductase: CAG99_13900.
* Trinitrotoluene <=> 4-Hydroxylamino-2,6-dinitrotoluene. Trinitrotoluene + 2 NADH + 2 H+ <=> 4-Hydroxylamino-2,6-dinitrotoluene + 2 NAD+ + H2O (R08017, EC 1.-.-.-). Catalysed by N-ethylmaleimide reductase: CAG99_13900.
* Trinitrotoluene <=> 2-Hydroxylamino-4,6-dinitrotoluene. Trinitrotoluene + 2 NADH + 2 H+ <=> 2-Hydroxylamino-4,6-dinitrotoluene + 2 NAD+ + H2O (R08042, EC 1.-.-.-). Catalysed by N-ethylmaleimide reductase: CAG99_13900.
* L-Fucose <=> L-Fucono-1,5-lactone. L-Fucose + NAD+ <=> L-Fucono-1,5-lactone + NADH + H+ (R08926, EC 1.1.1.122). Catalysed by D-threo-aldose 1-dehydrogenase: CAG99_09745, CAG99_25945.
* L-Fucono-1,5-lactone <=> L-Fuconate. L-Fucono-1,5-lactone + H2O <=> L-Fuconate (R10689, EC 3.1.1.120). Catalysed by L-fucono-1,5-lactonase: CAG99_25940.
* L-Fuconate <=> 2-Dehydro-3-deoxy-L-fuconate. L-Fuconate <=> 2-Dehydro-3-deoxy-L-fuconate + H2O (R03688, EC 4.2.1.68). Catalysed by L-fuconate dehydratase: CAG99_25955.
* 1D-chiro-Inositol <=> 1-Keto-D-chiro-inositol. 1D-chiro-Inositol + NAD+ <=> 1-Keto-D-chiro-inositol + NADH + H+ (R09951, EC 1.1.1.369). Catalysed by myo-inositol 2-dehydrogenase / D-chiro-inositol 1-dehydrogenase: CAG99_18065.
* 5-Androstene-3,17-dione <=> Androstenedione (R09955, EC 5.3.3.1). Catalysed by steroid Delta-isomerase: CAG99_00635, CAG99_00640.
* Methanesulfonic acid <=> Sulfite. Methanesulfonic acid + Reduced FMN + Oxygen <=> FMN + Sulfite + H2O + Formaldehyde (R10206, EC 1.14.14.34, 1.14.14.5). Catalysed by FMN reductase: CAG99_02380, CAG99_05945, CAG99_26415.
* 4-Hydroxy-3-methylbenzaldehyde <=> 4-Hydroxy-3-methylbenzoate. 4-Hydroxy-3-methylbenzaldehyde + NADP+ + H2O <=> 4-Hydroxy-3-methylbenzoate + NADPH + H+ (R11195, EC 1.2.1.96). Catalysed by 4-hydroxybenzaldehyde dehydrogenase (NADP+): CAG99_11870.
* 3,24-Dioxocholest-4-en-26-oyl-CoA <=> 3-Oxochol-4-en-24-oyl-CoA. 3,24-Dioxocholest-4-en-26-oyl-CoA + CoA <=> 3-Oxochol-4-en-24-oyl-CoA + Propanoyl-CoA (R13467, EC 2.3.1.16). Catalysed by acetyl-CoA acyltransferase: CAG99_03595.
* 3,22-Dioxochol-4-en-24-oyl-CoA <=> 3-Oxopregnene-20-carboxyl-CoA. 3,22-Dioxochol-4-en-24-oyl-CoA + CoA <=> 3-Oxopregnene-20-carboxyl-CoA + Acetyl-CoA (R13471, EC 2.3.1.16). Catalysed by acetyl-CoA acyltransferase: CAG99_03595.
* 3-[(3aS,4S,5R,7aS)-5-Hydroxy-7a-methyl-1-oxooctahydro-1H-inden-4-yl]-3-oxopropanoyl-CoA <=> (3aS,4S,5R,7aS)-5-Hydroxy-7a-methyl-1-oxooctahydro-1H-indene-4-carboxyl-CoA + Acetyl-CoA. 3-[(3aS,4S,5R,7aS)-5-Hydroxy-7a-methyl-1-oxooctahydro-1H-inden-4-yl]-3-oxopropanoyl-CoA + CoA <=> (3aS,4S,5R,7aS)-5-Hydroxy-7a-methyl-1-oxooctahydro-1H-indene-4-carboxyl-CoA + Acetyl-CoA (R13479, EC 2.3.1.16). Catalysed by acetyl-CoA acyltransferase: CAG99_03595.
* 9-Carboxy-6-methyl-3,7-dioxononanoyl-CoA <=> 7-Carboxy-4-methyl-5-oxoheptanoyl-CoA. 9-Carboxy-6-methyl-3,7-dioxononanoyl-CoA + CoA <=> 7-Carboxy-4-methyl-5-oxoheptanoyl-CoA + Acetyl-CoA (R13483, EC 2.3.1.16). Catalysed by acetyl-CoA acyltransferase: CAG99_03595.

[Other genes on the map]
* CAG99_19950: theronine dehydrogenase [K22969; EC 1.1.1.47]

[Modules complete in this genome]
* Ectoine biosynthesis, aspartate => ectoine (M00033)
* Pentose phosphate pathway (Pentose phosphate cycle) (M00004)
* Pentose phosphate pathway, oxidative phase, glucose-6P => ribulose-5P (M00006)
* Pentose phosphate pathway, non-oxidative phase, fructose-6P => ribose-5P (M00007)
* Assimilatory sulfate reduction, sulfate => H2S (M00176)
* Phosphate acetyltransferase-acetate kinase pathway, acetyl-CoA => acetate (M00579)
* CAM (Crassulacean acid metabolism), dark (M00168)
